Rectum.out.p_ctg.gfa.seq.fa.len.circular.fa.137 (ParkinsonLab/ChickenGIT_modeling): glutathione-glutaredoxin redox reactions
Organism: an organism or community that the file does not name
3 reactions.

1. Glutathione:protein-disulfide oxidoreductase, EC 1.8.4.2
   2 GSH + Insulin <-> Oxidized glutathione + Insulin dithiol  (cytosol)

2. Glutathione:protein-disulfide oxidoreductase, EC 1.8.4.2
   Oxidized glutathione + Protein dithiol <-> 2 GSH + Protein disulfide  (cytosol)

3. glutaredoxin reductase, EC 1.8.4.2
   2 GSH + glutaredoxin (oxidized) <-> Oxidized glutathione + glutaredoxin (reduced)  (cytosol)